ethylene biosynthesis I (plants) in an organism or community that the file does not name
Subsystem of 370_genome (pavan-kumar-s/community_modelling), a genome-scale metabolic model of an organism or community that the file does not name. It holds 3 reactions and 2 genes.

1. ATP:L-methionine S-adenosyltransferase (rxn00126_c0), EC 2.5.1.6, 2.4.2.13
   H2O + ATP + L-Methionine → H+ + Phosphate + PPi + S-Adenosyl-L-methionine  (cytosol)
   Genes: NODE_2_203645_204850

2. S-adenosyl-L-methionine methylthioadenosine-lyase (1-aminocyclopropane-1-carboxylate-forming) (rxn00128_c0), EC 4.4.1.14
   S-Adenosyl-L-methionine ⇌ H+ + 5-Methylthioadenosine + 1-Aminocyclopropane-1-carboxylate  (cytosol)
   Genes: NODE_1_897631_896429

3. ATP:L-selenomethione S-adenosyltransferase (rxn03264_c0), EC 2.5.1.6, 2.4.2.13
   H2O + ATP + Selenomethionine → H+ + Phosphate + PPi + Se-Adenosylselenomethionine  (cytosol)
   Genes: NODE_2_203645_204850

Genes: NODE_2_203645_204850, NODE_1_897631_896429